# Styrene degradation - Rhodococcus sp. 21391
KEGG pathway rhzq00643
Organism: Rhodococcus sp. 21391 (Prokaryotes > Bacteria > Actinomycetota > Rhodococcus)
Derived from the reference map by orthology, which does not show that the pathway is active here.
Only part of this genome's gene assignments is listed here.
Class: Metabolism > Xenobiotics biodegradation and metabolism

## Reactions
* 4-Fumarylacetoacetate => Fumarate + Acetoacetate. Acetoacetate + Fumarate <=> 4-Fumarylacetoacetate + H2O (R01364, EC 3.7.1.2). Catalysed by fumarylacetoacetase: fahA (GO592_02965).
* Acrylic acid => Propenoyl-CoA. Acetyl-CoA + Acrylic acid <=> Acetate + Propenoyl-CoA (R05509, EC 2.8.3.12). Catalysed by glutaconate CoA-transferase, subunit B: GO592_27920.
* Lactoyl-CoA => (S)-Lactate. Lactoyl-CoA + Acetate <=> (S)-Lactate + Acetyl-CoA (R05508, EC 2.8.3.1). Catalysed by propionate CoA-transferase: GO592_02400.
* Acrylonitrile => Acrylamide. Acrylamide <=> Acrylonitrile + H2O (R05379, EC 4.2.1.84). Catalysed by nitrile hydratase subunit alpha: nthA (GO592_10695); nitrile hydratase subunit beta: nthB (GO592_10700).
* Acrylamide => Acrylic acid. Acrylic acid + Ammonia <=> Acrylamide + H2O (R05551, EC 3.5.1.4). Catalysed by amidase: GO592_27635.
* 3-Vinylcatechol => 2-Hydroxy-6-oxoocta-2,4,7-trienoate. 3-Vinylcatechol + Oxygen <=> 2-Hydroxy-6-oxoocta-2,4,7-trienoate (R05404, EC 1.13.11.2). Catalysed by catechol 2,3-dioxygenase: GO592_43005.
* Phenylacetonitrile => 2-Phenylacetamide. Phenylacetonitrile + H2O <=> 2-Phenylacetamide (R07854, EC 4.2.1.84). Catalysed by nitrile hydratase subunit alpha: nthA; nitrile hydratase subunit beta: nthB.
* 2-Phenylacetamide => Phenylacetic acid. 2-Phenylacetamide + H2O <=> Phenylacetic acid + Ammonia (R02540, EC 3.5.1.4). Catalysed by amidase: GO592_27635.
